Biosynthesis of cofactors - Geomonas diazotrophica (part 2 of 2)
KEGG pathway gnt01240
Organism: Geomonas diazotrophica (Prokaryotes > Bacteria > Thermodesulfobacteriota > Geomonas)
Derived from the reference map by orthology, which does not show that the pathway is active here.

## Heme biosynthesis, bacteria, glutamyl-tRNA => coproporphyrin III => heme (module M00926, partly present)
7) Coproporphyrinogen III => Coproporphyrin III. Coproporphyrinogen III + 3 Oxygen <=> Coproporphyrin III + 3 Hydrogen peroxide (R04178, EC 1.3.3.15). Catalysed by protoporphyrinogen/coproporphyrinogen III oxidase: KP003_20485.
8) Coproporphyrin III => Fe-coproporphyrin III. Fe-coproporphyrin III + 2 H+ <=> Coproporphyrin III + Fe2+ (R11329, EC 4.99.1.9). Catalysed by protoporphyrin/coproporphyrin ferrochelatase: hemH.
9) Fe-coproporphyrin III => Heme. Reaction R11522. No gene is listed for this step.

## Cobalamin biosynthesis, aerobic, uroporphyrinogen III => precorrin 2 => cobyrinate a,c-diamide (module M00925, partly present)
1) Uroporphyrinogen III => Precorrin 2. Reaction R03194 (cobA), as in step 6 of module M00846.
2) Precorrin 2 => Precorrin 3A. S-Adenosyl-L-methionine + Precorrin 2 <=> S-Adenosyl-L-homocysteine + Precorrin 3A + H+ (R03948, EC 2.1.1.130). Catalysed by precorrin-2/cobalt-factor-2 C20-methyltransferase: cobI.
3) Precorrin 3A => Precorrin 3B. Reaction R05217. No gene is listed for this step.
4) Precorrin 3B => Precorrin 4. Reaction R05180. No gene is listed for this step.
5) Precorrin 4 => Precorrin 5. S-Adenosyl-L-methionine + Precorrin 4 <=> S-Adenosyl-L-homocysteine + Precorrin 5 (R05181, EC 2.1.1.133). Catalysed by precorrin-4/cobalt-precorrin-4 C11-methyltransferase: cobM.
6) Precorrin 5 => Precorrin 6X. Reaction R05219. No gene is listed for this step.
7) Precorrin 6X => Precorrin 6Y. Reaction R05150. No gene is listed for this step.
8) Precorrin 6Y => Precorrin 8X. 2 S-Adenosyl-L-methionine + Precorrin 6Y <=> 2 S-Adenosyl-L-homocysteine + Precorrin 8X + CO2 (R05149, EC 2.1.1.132). Catalysed by precorrin-6B C5,15-methyltransferase / cobalt-precorrin-6B C5,C15-methyltransferase: cbiE.
9) Precorrin 8X <=> Hydrogenobyrinate (R05177, EC 5.4.99.61). Catalysed by precorrin-8X/cobalt-precorrin-8 methylmutase: KP003_17085.
10) Hydrogenobyrinate => Hydrogenobyrinate a,c diamide. Hydrogenobyrinate + 2 L-Glutamine + 2 ATP + 2 H2O <=> Hydrogenobyrinate a,c diamide + 2 Orthophosphate + 2 L-Glutamate + 2 ADP (R05224, EC 6.3.5.9). Catalysed by cobyrinic acid a,c-diamide synthase: KP003_18230.
11) Hydrogenobyrinate a,c diamide => Cob(II)yrinate a,c diamide. Hydrogenobyrinate a,c diamide + Cobalt ion + ATP + H2O <=> Cob(II)yrinate a,c diamide + Orthophosphate + ADP + H+ (R05227, EC 6.6.1.2). Catalysed by cobaltochelatase CobS: KP003_02895.

## De novo pyrimidine biosynthesis, glutamine (+ PRPP) => UMP (module M00051, partly present)
1) L-Glutamine => Carbamoyl phosphate. 2 ATP + L-Glutamine + HCO3- + H2O <=> 2 ADP + Orthophosphate + L-Glutamate + Carbamoyl phosphate (R00575, EC 6.3.5.5). Catalysed by carbamoyl-phosphate synthase large subunit: carB (KP003_10620); carbamoyl-phosphate synthase small subunit: carA (KP003_10630).
2) Carbamoyl phosphate => N-Carbamoyl-L-aspartate. Carbamoyl phosphate + L-Aspartate <=> Orthophosphate + N-Carbamoyl-L-aspartate (R01397, EC 2.1.3.2). Catalysed by aspartate carbamoyltransferase catalytic subunit: KP003_10640.
3) N-Carbamoyl-L-aspartate => (S)-Dihydroorotate. (S)-Dihydroorotate + H2O <=> N-Carbamoyl-L-aspartate (R01993, EC 3.5.2.3). Catalysed by dihydroorotase: KP003_10635.
4) (S)-Dihydroorotate => Orotate. (S)-Dihydroorotate + NAD+ <=> Orotate + H+ + NADH (R01869, EC 1.3.1.14). Catalysed by dihydroorotate dehydrogenase electron transfer subunit: KP003_10400; dihydroorotate dehydrogenase (NAD+) catalytic subunit: KP003_10395.
5) Orotate + 5-Phospho-alpha-D-ribose 1-diphosphate => Orotidine 5'-phosphate. Orotidine 5'-phosphate + Diphosphate <=> Orotate + 5-Phospho-alpha-D-ribose 1-diphosphate (R01870, EC 2.4.2.10). Catalysed by orotate phosphoribosyltransferase: pyrE (KP003_10020).
6) Orotidine 5'-phosphate => UMP. Orotidine 5'-phosphate <=> UMP + CO2 (R00965, EC 4.1.1.23). Catalysed by orotidine-5'-phosphate decarboxylase: pyrF (KP003_05825).

## Thiamine biosynthesis, prokaryotes, AIR (+ DXP/tyrosine) => TMP/TPP (module M00127, partly present)
1) Sulfur-carrier protein => Adenylyl-[sulfur-carrier protein]. Reaction R07459. No gene is listed for this step.
2) Adenylyl-[sulfur-carrier protein] => Thiocarboxy-[sulfur-carrier protein]. Reaction R07461. No gene is listed for this step.
3) New starting compound: L-Tyrosine => Iminoglycine. Reaction R10246. No gene is listed for this step.
4) 1-Deoxy-D-xylulose 5-phosphate + Iminoglycine + Thiocarboxy-[sulfur-carrier protein] => 2-[(2R,5Z)-2-Carboxy-4-methylthiazol-5(2H)-ylidene]ethyl phosphate. 1-Deoxy-D-xylulose 5-phosphate + Iminoglycine + Thiocarboxy-[sulfur-carrier protein] <=> 2-[(2R,5Z)-2-Carboxy-4-methylthiazol-5(2H)-ylidene]ethyl phosphate + Sulfur-carrier protein + 2 H2O (R10247, EC 2.8.1.10). Catalysed by thiazole synthase: KP003_02175.
5) 2-[(2R,5Z)-2-Carboxy-4-methylthiazol-5(2H)-ylidene]ethyl phosphate => 2-(2-Carboxy-4-methylthiazol-5-yl)ethyl phosphate. Reaction R09977. No gene is listed for this step.
6) New starting compound: Aminoimidazole ribotide => 4-Amino-2-methyl-5-(phosphooxymethyl)pyrimidine. Aminoimidazole ribotide + S-Adenosyl-L-methionine <=> 4-Amino-2-methyl-5-(phosphooxymethyl)pyrimidine + 5'-Deoxyadenosine + L-Methionine + Formate + CO (R03472, EC 4.1.99.17). Catalysed by phosphomethylpyrimidine synthase: thiC (KP003_16500).
7) 4-Amino-2-methyl-5-(phosphooxymethyl)pyrimidine => 4-Amino-5-hydroxymethyl-2-methylpyrimidine diphosphate. ATP + 4-Amino-2-methyl-5-(phosphooxymethyl)pyrimidine <=> ADP + 4-Amino-5-hydroxymethyl-2-methylpyrimidine diphosphate (R04509, EC 2.7.4.7). Catalysed by hydroxymethylpyrimidine kinase / phosphomethylpyrimidine kinase / thiamine-phosphate diphosphorylase: thiD (KP003_16495).
8) 4-Amino-5-hydroxymethyl-2-methylpyrimidine diphosphate + 2-(2-Carboxy-4-methylthiazol-5-yl)ethyl phosphate => Thiamin monophosphate. 4-Amino-5-hydroxymethyl-2-methylpyrimidine diphosphate + 2-(2-Carboxy-4-methylthiazol-5-yl)ethyl phosphate <=> Thiamin monophosphate + Diphosphate + CO2 (R10712, EC 2.5.1.3). Catalysed by thiamine-phosphate pyrophosphorylase: thiE (KP003_02170); hydroxymethylpyrimidine kinase / phosphomethylpyrimidine kinase / thiamine-phosphate diphosphorylase: thiD.
9) Thiamin monophosphate => Thiamin diphosphate. ATP + Thiamin monophosphate <=> ADP + Thiamin diphosphate (R00617, EC 2.7.4.16). Catalysed by thiamine-monophosphate kinase: thiL (KP003_01945).

## Pantothenate biosynthesis, valine/L-aspartate => pantothenate (module M00119, partly present)
1) L-Valine <=> 3-Methyl-2-oxobutanoic acid. L-Valine + 2-Oxoglutarate <=> 3-Methyl-2-oxobutanoic acid + L-Glutamate (R01214, EC 2.6.1.42). Catalysed by branched-chain amino acid aminotransferase: KP003_01765, KP003_11530.
2) 3-Methyl-2-oxobutanoic acid => 2-Dehydropantoate. 5,10-Methylenetetrahydrofolate + 3-Methyl-2-oxobutanoic acid + H2O <=> Tetrahydrofolate + 2-Dehydropantoate (R01226, EC 2.1.2.11). Catalysed by 3-methyl-2-oxobutanoate hydroxymethyltransferase: panB (KP003_05230).
3) 2-Dehydropantoate => (R)-Pantoate. Reaction R02472. No gene is listed for this step.
4) New starting compound: L-Aspartate => beta-Alanine. L-Aspartate <=> beta-Alanine + CO2 (R00489, EC 4.1.1.11). Catalysed by aspartate 1-decarboxylase: KP003_05240.
5) (R)-Pantoate + beta-Alanine => Pantothenate. ATP + (R)-Pantoate + beta-Alanine <=> AMP + Diphosphate + Pantothenate (R02473, EC 6.3.2.1). Catalysed by pantoate--beta-alanine ligase: panC (KP003_05235).

## C1-unit interconversion, prokaryotes (module M00140, partly present)
1) Tetrahydrofolate => 5,10-Methylenetetrahydrofolate. 5,10-Methylenetetrahydrofolate + Glycine + H2O <=> Tetrahydrofolate + L-Serine (R00945, EC 2.1.2.1). Catalysed by glycine hydroxymethyltransferase: KP003_04840.
2) 5,10-Methylenetetrahydrofolate <=> 5,10-Methenyltetrahydrofolate. 5,10-Methylenetetrahydrofolate + NADP+ <=> 5,10-Methenyltetrahydrofolate + NADPH (R01220, EC 1.5.1.5). Catalysed by methylenetetrahydrofolate dehydrogenase (NADP+) / methenyltetrahydrofolate cyclohydrolase: KP003_05665, folD (KP003_12165).
3) 5,10-Methenyltetrahydrofolate <=> 10-Formyltetrahydrofolate. 5,10-Methenyltetrahydrofolate + H2O <=> 10-Formyltetrahydrofolate + H+ (R01655, EC 3.5.4.9). Catalysed by methylenetetrahydrofolate dehydrogenase (NADP+) / methenyltetrahydrofolate cyclohydrolase: KP003_05665, folD.
4) 10-Formyltetrahydrofolate => Tetrahydrofolate. Reaction R00943. No gene is listed for this step.

## Biotin biosynthesis, pimeloyl-ACP/CoA => biotin (module M00123, partly present)
1) Pimeloyl-[acyl-carrier protein] => 8-Amino-7-oxononanoate. Reaction R10124. No gene is listed for this step.
2) New starting compound: Pimeloyl-CoA => 8-Amino-7-oxononanoate. Reaction R03210. No gene is listed for this step.
3) 8-Amino-7-oxononanoate => 7,8-Diaminononanoate. S-Adenosyl-L-methionine + 8-Amino-7-oxononanoate <=> S-Adenosyl-4-methylthio-2-oxobutanoate + 7,8-Diaminononanoate (R03231, EC 2.6.1.62). Catalysed by adenosylmethionine---8-amino-7-oxononanoate aminotransferase: bioA (KP003_08670).
4) 7,8-Diaminononanoate => Dethiobiotin. ATP + 7,8-Diaminononanoate + CO2 <=> ADP + Orthophosphate + Dethiobiotin (R03182, EC 6.3.3.3). Catalysed by dethiobiotin synthetase: bioD (KP003_08675).
5) Dethiobiotin => Biotin. Dethiobiotin + Sulfur donor + 2 S-Adenosyl-L-methionine + 2 e- + 2 H+ <=> Biotin + 2 L-Methionine + 2 5'-Deoxyadenosine (R01078, EC 2.8.1.6). Catalysed by biotin synthase: bioB (KP003_08680).

## Further reactions
- Demethylmenaquinol => Menaquinol. Demethylmenaquinol + S-Adenosyl-L-methionine <=> Menaquinol + S-Adenosyl-L-homocysteine (R09736, EC 2.1.1.163). Catalysed by demethylmenaquinone methyltransferase / 2-methoxy-6-polyprenyl-1,4-benzoquinol methylase: ubiE (KP003_15705).
- 4-Hydroxybenzoate + all-trans-Polyprenyl diphosphate => 4-Hydroxy-3-polyprenylbenzoate. all-trans-Polyprenyl diphosphate + 4-Hydroxybenzoate <=> 4-Hydroxy-3-polyprenylbenzoate + Diphosphate (R05000, EC 2.5.1.39). Catalysed by 4-hydroxybenzoate polyprenyltransferase: ubiA (KP003_21010).
- 4-Hydroxy-3-polyprenylbenzoate => 2-Polyprenylphenol. 2-Polyprenylphenol + CO2 <=> 4-Hydroxy-3-polyprenylbenzoate (R04985, EC 4.1.1.98). Catalysed by 4-hydroxy-3-polyprenylbenzoate decarboxylase: KP003_07030, KP003_21005; flavin prenyltransferase: KP003_21015.
- 2-Methoxy-6-all-trans-polyprenyl-1,4-benzoquinol => 5-Methoxy-2-methyl-3-(all-trans-polyprenyl)benzene-1,4-diol. S-Adenosyl-L-methionine + 2-Methoxy-6-all-trans-polyprenyl-1,4-benzoquinol <=> S-Adenosyl-L-homocysteine + 5-Methoxy-2-methyl-3-(all-trans-polyprenyl)benzene-1,4-diol (R09737, EC 2.1.1.201). Catalysed by demethylmenaquinone methyltransferase / 2-methoxy-6-polyprenyl-1,4-benzoquinol methylase: ubiE.
- L-Formylkynurenine => L-Kynurenine. L-Formylkynurenine + H2O <=> Formate + L-Kynurenine (R01959, EC 3.5.1.9). Catalysed by arylformamidase: KP003_17130.
- D-Fructose 6-phosphate => D-Mannose 6-phosphate. D-Mannose 6-phosphate <=> D-Fructose 6-phosphate (R00772, EC 5.3.1.8). Catalysed by mannose-6-phosphate isomerase: KP003_03630.
- 6-(Hydroxymethyl)-7,8-dihydropterin => Dihydropteroate. 6-(Hydroxymethyl)-7,8-dihydropterin + 4-Aminobenzoate <=> Dihydropteroate + H2O (R03066, EC 2.5.1.15). Catalysed by dihydropteroate synthase: folP (KP003_07115).
- 6-Hydroxymethyl-7,8-dihydropterin diphosphate => Dihydropteroate. 6-Hydroxymethyl-7,8-dihydropterin diphosphate + 4-Aminobenzoate <=> Diphosphate + Dihydropteroate (R03067, EC 2.5.1.15). Catalysed by dihydropteroate synthase: folP.
- Dihydropteroate => Dihydrofolate. ATP + Dihydropteroate + L-Glutamate <=> ADP + Orthophosphate + Dihydrofolate (R02237, EC 6.3.2.12, 6.3.2.17). Catalysed by dihydrofolate synthase / folylpolyglutamate synthase: KP003_03610.
- Dihydrofolate <=> Tetrahydrofolate. Tetrahydrofolate + NAD+ <=> Dihydrofolate + NADH + H+ (R00936, EC 1.5.1.3). Catalysed by dihydrofolate reductase: KP003_06170.
- Dihydrofolate <=> Tetrahydrofolate. Tetrahydrofolate + NADP+ <=> Dihydrofolate + NADPH + H+ (R00939, EC 1.5.1.3). Catalysed by dihydrofolate reductase: KP003_06170.
- D-Glucose 1-phosphate => UDP-glucose. UTP + D-Glucose 1-phosphate <=> Diphosphate + UDP-glucose (R00289, EC 2.7.7.9). Catalysed by UTP--glucose-1-phosphate uridylyltransferase: galU (KP003_12160).
- UDP-glucose => UDP-glucuronate. UDP-glucose + H2O + 2 NAD+ <=> UDP-glucuronate + 2 NADH + 2 H+ (R00286, EC 1.1.1.22). Catalysed by UDPglucose 6-dehydrogenase: KP003_09815.
- O-Phospho-4-hydroxy-L-threonine => 2-Amino-3-oxo-4-phosphonooxybutyrate. O-Phospho-4-hydroxy-L-threonine + NAD+ <=> 2-Amino-3-oxo-4-phosphonooxybutyrate + NADH + H+ (R05681, EC 1.1.1.262). Catalysed by 4-hydroxythreonine-4-phosphate dehydrogenase: pdxA (KP003_20835).
- 2-Amino-3-oxo-4-phosphonooxybutyrate => 3-Amino-2-oxopropyl phosphate. 2-Amino-3-oxo-4-phosphonooxybutyrate <=> 3-Amino-2-oxopropyl phosphate + CO2 (R07406, EC 1.1.1.262). Catalysed by 4-hydroxythreonine-4-phosphate dehydrogenase: pdxA.
- 3-Amino-2-oxopropyl phosphate => Pyridoxine phosphate. 3-Amino-2-oxopropyl phosphate + 1-Deoxy-D-xylulose 5-phosphate <=> Pyridoxine phosphate + Orthophosphate + 2 H2O (R05838, EC 2.6.99.2). Catalysed by pyridoxine 5-phosphate synthase: KP003_07135.
- GTP => (8S)-3',8-Cyclo-7,8-dihydroguanosine 5'-triphosphate. GTP + S-Adenosyl-L-methionine + Reduced acceptor <=> (8S)-3',8-Cyclo-7,8-dihydroguanosine 5'-triphosphate + 5'-Deoxyadenosine + L-Methionine + Acceptor (R09394, EC 4.1.99.22). Catalysed by GTP 3',8-cyclase: moaA (KP003_09740), moaA (KP003_12835).
- (8S)-3',8-Cyclo-7,8-dihydroguanosine 5'-triphosphate => Precursor Z. (8S)-3',8-Cyclo-7,8-dihydroguanosine 5'-triphosphate + H2O <=> Precursor Z + Diphosphate (R11372, EC 4.6.1.17). Catalysed by cyclic pyranopterin monophosphate synthase: moaC (KP003_09750).
- Adenylated molybdopterin => Molybdoenzyme molybdenum cofactor. Adenylated molybdopterin + Molybdate <=> Molybdoenzyme molybdenum cofactor + AMP + H2O (R09735, EC 2.10.1.1). Catalysed by molybdopterin molybdotransferase: KP003_07430, KP003_09745, KP003_12860.
- 8-Amino-7-(carboxyamino)nonanoate => Dethiobiotin. 8-Amino-7-(carboxyamino)nonanoate + ATP <=> Dethiobiotin + ADP + Orthophosphate (R12934, EC 6.3.3.3). Catalysed by dethiobiotin synthetase: bioD.
- Fe-coproporphyrin III => Heme. Fe-coproporphyrin III + 2 S-Adenosyl-L-methionine <=> Heme + 2 CO2 + 2 5'-Deoxyadenosine + 2 L-Methionine (R12002, EC 1.3.98.6). Catalysed by AdoMet-dependent heme synthase: KP003_19660.
- Chorismate => 4-Amino-4-deoxychorismate. Chorismate + L-Glutamine <=> 4-Amino-4-deoxychorismate + L-Glutamate (R01716, EC 2.6.1.85). Catalysed by para-aminobenzoate synthetase / 4-amino-4-deoxychorismate lyase: pabB (KP003_00495).
- 4-Amino-4-deoxychorismate => 4-Aminobenzoate. 4-Amino-4-deoxychorismate <=> 4-Aminobenzoate + Pyruvate (R05553, EC 4.1.3.38). Catalysed by para-aminobenzoate synthetase / 4-amino-4-deoxychorismate lyase: pabB.
- Phylloquinone => Phylloquinol. Phylloquinone + NADH + H+ <=> Phylloquinol + NAD+ (R03816, EC 1.6.5.2). Catalysed by NAD(P)H dehydrogenase (quinone): KP003_12380.
- Heme => Heme O. Heme + H2O + trans,trans-Farnesyl diphosphate <=> Heme O + Diphosphate (R07411, EC 2.5.1.141). Catalysed by heme o synthase: KP003_19815.
- GTP => 7,8-Dihydroneopterin 3'-triphosphate. GTP + H2O <=> 7,8-Dihydroneopterin 3'-triphosphate + Formate (R00424, EC 3.5.4.16). Catalysed by GTP cyclohydrolase IB: KP003_17705.
- 7,8-Dihydroneopterin 3'-triphosphate => 6-Pyruvoyltetrahydropterin. 7,8-Dihydroneopterin 3'-triphosphate <=> 6-Pyruvoyltetrahydropterin + Triphosphate (R04286, EC 4.2.3.12). Catalysed by 6-pyruvoyltetrahydropterin/6-carboxytetrahydropterin synthase: queD (KP003_13010).
- 4-Methyl-5-(2-phosphooxyethyl)thiazole + 4-Amino-5-hydroxymethyl-2-methylpyrimidine diphosphate => Thiamin monophosphate. 4-Amino-5-hydroxymethyl-2-methylpyrimidine diphosphate + 4-Methyl-5-(2-phosphooxyethyl)thiazole <=> Diphosphate + Thiamin monophosphate (R03223, EC 2.5.1.3). Catalysed by thiamine-phosphate pyrophosphorylase: thiE; hydroxymethylpyrimidine kinase / phosphomethylpyrimidine kinase / thiamine-phosphate diphosphorylase: thiD.
- Menaquinone => Menaquinol. Menaquinone + H+ + NADH <=> Menaquinol + NAD+ (R02964, EC 1.6.5.2). Catalysed by NAD(P)H dehydrogenase (quinone): KP003_12380.
- NAD+ => NADP+. ATP + NAD+ <=> ADP + NADP+ (R00104, EC 2.7.1.23). Catalysed by NAD+ kinase: KP003_08045.
- 6-Hydroxymethyl-7,8-dihydropterin diphosphate => N-[(7,8-Dihydropterin-6-yl)methyl]-4-(beta-D-ribofuranosyl)aniline 5'-phosphate. 6-Hydroxymethyl-7,8-dihydropterin diphosphate + 4-(beta-D-Ribofuranosyl)aniline 5'-phosphate <=> N-[(7,8-Dihydropterin-6-yl)methyl]-4-(beta-D-ribofuranosyl)aniline 5'-phosphate + Diphosphate (R10339, EC 2.5.1.105). Catalysed by 7,8-dihydropterin-6-yl-methyl-4-(beta-D-ribofuranosyl)aminobenzene 5'-phosphate synthase: KP003_18420.
- Dihydrofolate <=> Folate. Dihydrofolate + NAD+ <=> Folate + NADH + H+ (R02235, EC 1.5.1.3). Catalysed by dihydrofolate reductase: KP003_06170.
- Folate => Tetrahydrofolate. Tetrahydrofolate + 2 NAD+ <=> Folate + 2 NADH + 2 H+ (R00937, EC 1.5.1.3). Catalysed by dihydrofolate reductase: KP003_06170.
- Tetrahydrofolate <=> THF-L-glutamate. ATP + Tetrahydrofolate + L-Glutamate <=> ADP + Orthophosphate + THF-L-glutamate (R00942, EC 6.3.2.17). Catalysed by dihydrofolate synthase / folylpolyglutamate synthase: KP003_03610.
- Folate => Tetrahydrofolate. Tetrahydrofolate + 2 NADP+ <=> Folate + 2 NADPH + 2 H+ (R00940, EC 1.5.1.3). Catalysed by dihydrofolate reductase: KP003_06170.
- Dihydrofolate <=> Folate. Dihydrofolate + NADP+ <=> Folate + NADPH + H+ (R02236, EC 1.5.1.3). Catalysed by dihydrofolate reductase: KP003_06170.
- UDP-glucuronate <=> UDP-D-galacturonate (R01385, EC 5.1.3.6). Catalysed by UDP-glucuronate 4-epimerase: KP003_15870.
- 4-Amino-5-hydroxymethyl-2-methylpyrimidine => 4-Amino-2-methyl-5-(phosphooxymethyl)pyrimidine. ATP + 4-Amino-5-hydroxymethyl-2-methylpyrimidine <=> ADP + 4-Amino-2-methyl-5-(phosphooxymethyl)pyrimidine (R03471, EC 2.7.1.49). Catalysed by hydroxymethylpyrimidine kinase / phosphomethylpyrimidine kinase / thiamine-phosphate diphosphorylase: thiD.
- Enzyme N6-(dihydrolipoyl)lysine <=> Enzyme N6-(lipoyl)lysine. Enzyme N6-(dihydrolipoyl)lysine + NAD+ <=> Enzyme N6-(lipoyl)lysine + NADH + H+ (R07618, EC 1.8.1.4). Catalysed by dihydrolipoyl dehydrogenase: lpdA (KP003_02460).
- L-Methionine => S-Adenosyl-L-methionine. Orthophosphate + Diphosphate + S-Adenosyl-L-methionine <=> ATP + L-Methionine + H2O (R00177, EC 2.5.1.6). Catalysed by S-adenosylmethionine synthetase: KP003_03915, metK (KP003_12890).
- Nicotinamide => Nicotinate. Nicotinamide + H2O <=> Nicotinate + Ammonia (R01268, EC 3.5.1.19). Catalysed by nicotinamidase/pyrazinamidase: KP003_08245.
- Nicotinate => Nicotinate D-ribonucleotide. Nicotinate D-ribonucleotide + Diphosphate + ADP + Orthophosphate <=> Nicotinate + 5-Phospho-alpha-D-ribose 1-diphosphate + ATP + H2O + H+ (R01724, EC 6.3.4.21). Catalysed by nicotinate phosphoribosyltransferase: KP003_08250.
- Cob(I)alamin => Cobamide coenzyme. ATP + Cob(I)alamin <=> Triphosphate + Cobamide coenzyme (R01492, EC 2.5.1.17). Catalysed by cob(I)alamin adenosyltransferase: cobO.
- L-Cysteine => [Enzyme]-S-sulfanylcysteine. [Enzyme]-cysteine + L-Cysteine <=> [Enzyme]-S-sulfanylcysteine + L-Alanine (R07460, EC 2.8.1.7). Catalysed by cysteine desulfurase: KP003_10135, nifS (KP003_11805).
- 7,8-Dihydrobiopterin => Tetrahydrobiopterin. Tetrahydrobiopterin + NADP+ <=> 7,8-Dihydrobiopterin + NADPH + H+ (R11765, EC 1.5.1.3). Catalysed by dihydrofolate reductase: KP003_06170.
- THF-polyglutamate <=> THF-polyglutamate. ATP + THF-polyglutamate(n) + L-Glutamate <=> ADP + Orthophosphate + THF-polyglutamate(n+1) (R04241, EC 6.3.2.17). Catalysed by dihydrofolate synthase / folylpolyglutamate synthase: KP003_03610.

## Other genes on the map
- folK (KP003_01960): 2-amino-4-hydroxy-6-hydroxymethyldihydropteridine diphosphokinase [K00950; EC 2.7.6.3]

## Modules complete in this genome
- Adenine ribonucleotide biosynthesis, IMP => ADP,ATP (M00049)
- Pyrimidine ribonucleotide biosynthesis, UMP => UDP/UTP,CDP/CTP (M00052)
- NAD biosynthesis, aspartate => quinolinate => NAD (M00115)
- Coenzyme A biosynthesis, pantothenate => CoA (M00120)
- Cobalamin biosynthesis, cobyrinate a,c-diamide => cobalamin (M00122)
- Pimeloyl-ACP biosynthesis, BioC-BioH pathway, malonyl-ACP => pimeloyl-ACP (M00572)
- Siroheme biosynthesis, glutamyl-tRNA => siroheme (M00846)
- Lipoic acid biosynthesis, plants and bacteria, octanoyl-ACP => dihydrolipoyl-E2/H (M00881)
- Menaquinone biosynthesis, futalosine pathway (M00930)
